Model Exported from COBRA Toolbox (hongzhonglu/yeast_GEM_multi_omics_analysis): genome-scale metabolic model of Saccharomyces cerevisiae S288C
File BY4741_Unstressed_1784042189_BY13.xml in the GitHub repository hongzhonglu/yeast_GEM_multi_omics_analysis.

The model has 2661 reactions, 2268 metabolites and 744 genes. Metabolites by compartment: cytoplasm 2268.

Subsystems (reactions, genes):
- Exchange reaction: 273, 0
- Transport [c, e]: 205, 77
- SLIME reaction: 188, 0
- Glycerophospholipid metabolism: 161, 23
- Glycerolipid metabolism: 128, 19
- Transport [c, m]: 110, 24
- Inositol phosphate metabolism: 102, 12
- Sphingoglycolipid metabolism: 80, 2
- Transport [erm, lp]: 78, 0
- Transport [c, erm]: 72, 3
- Sphingolipid metabolism: 71, 5
- Purine metabolism: 56, 35
- Pyrimidine metabolism: 51, 28
- Transport [c, n]: 49, 0
- Transport [ce, erm]: 44, 0
- Transport [er, g]: 40, 0
- Transport [erm, vm]: 40, 0
- Transport [c, v]: 34, 9
- Transport [c, lp]: 34, 0
- Transport [c, p]: 30, 2
- Transport [c, ce]: 30, 5
- Transport [erm, mm]: 30, 0
- Transport [c, er]: 28, 4
- Fatty acid ester pathway: 28, 20
- tRNA metabolism: 25, 25
- Glycolysis / gluconeogenesis: 25, 42
- Glycine, serine and threonine metabolism: 25, 21
- Terpenoid backbone biosynthesis: 25, 12
- Transport [erm, gm]: 24, 0
- Fatty acid biosynthesis: 23, 10
- Biosynthesis of unsaturated fatty acids: 21, 5
- Cysteine and methionine metabolism: 20, 21
- Valine, leucine and isoleucine metabolism: 20, 10
- Steroid biosynthesis: 20, 15
- Arginine and proline metabolism: 20, 12
- Citrate cycle (TCA cycle): 19, 25
- Phenylalanine, tyrosine and tryptophan biosynthesis: 18, 13
- Riboflavin metabolism: 15, 15
- Transport [c, g]: 15, 3
- Complex alcohol metabolism: 14, 13
- Nicotinate and nicotinamide metabolism: 14, 17
- Porphyrin and chlorophyll metabolism: 14, 21
- Transport [c, vm]: 14, 1
- Transport [c, mm]: 14, 0
- Pentose phosphate pathway: 13, 19
- Folate biosynthesis: 12, 8
- Sulfur metabolism: 12, 11
- Alanine, aspartate and glutamate metabolism: 12, 13
- Oxidative phosphorylation: 12, 55
- Thiamine metabolism: 12, 8
- Pyruvate metabolism: 11, 16
- Histidine metabolism: 11, 8
- Tryptophan metabolism: 11, 11
- Dipeptidases: 10, 2
- Pantothenate and coa biosynthesis: 9, 10
- Arginine biosynthesis: 9, 8
- Tyrosine metabolism: 9, 7
- Glutathione metabolism: 9, 17
- Growth: 9, 0
- Starch and sucrose metabolism: 8, 20
- Lysine metabolism: 8, 13
- One carbon pool by folate: 8, 5
- Transport [erm, n]: 8, 0
- Transport [vm, gm]: 8, 0
- Transport [vm, ce]: 8, 0
- N-glycan biosynthesis: 7, 18
- Vitamin b6 metabolism: 7, 4
- Transport [c, gm]: 6, 0
- Transport [m, mm]: 6, 3
- Phenylalanine metabolism: 5, 8
- Glyoxylate and dicarboxylate metabolism: 5, 1
- Amino sugar and nucleotide sugar metabolism: 5, 8
- Fructose and mannose metabolism: 5, 5
- Galactose metabolism: 5, 2
- Nitrogen metabolism: 5, 1
- Alternate carbon metabolism: 5, 2
- Transport [p, m]: 5, 0
- Butanoate metabolism: 4, 5
- Ubiquinone and other terpenoid-quinone biosynthesis: 4, 2
- Phosphatidylinositol signaling system: 4, 1
- Beta-alanine metabolism: 4, 3
- Transport [erm, er]: 4, 0
- Pentose and glucuronate interconversions: 3, 0
- Fatty acid degradation: 2, 1
- Carnitine metabolism: 2, 1
- Cellular response to anaerobic conditions: 2, 1
- Propanoate metabolism: 2, 1
- C5-branched dibasic acid metabolism: 2, 0
- Superoxide metabolism: 2, 2
- Taurine and hypotaurine metabolism: 2, 0
- Biotin metabolism: 1, 0
- Glycosylphosphatidylinositol (gpi)-anchor biosynthesis: 1, 1

Biomass reaction biomass pseudoreaction: 55.3 ATP + 55.3 H2O + lipid + protein + carbohydrate + RNA + DNA + cofactor + ion => 55.3 ADP + biomass + 55.3 H+ + 55.3 phosphate